Cardiolipin Biosynthesis CL(12:0/i-12:0/13:0/16:0) (SMP0192628)

Organism: Homo sapiens
Category: Metabolite Pathway / Metabolic

Reactions among these elements
1. Dihydroxyacetone phosphate + NADH => Glycerol 3-phosphate + NAD; enzyme: Glycerol-3-phosphate dehydrogenase [NAD(+)], cytoplasmic (GPD1)
2. Lauroyl-CoA + Glycerol 3-phosphate => Coenzyme A + LysoPA(12:0/0:0); enzyme: Glycerol-3-phosphate acyltransferase (GPAM), glycerol-3-phosphate acyltransferase

Proteins
Glycerol-3-phosphate dehydrogenase [NAD(+)], cytoplasmic (GPD1, P21695); 1-Acyl-sn-glycerol-3-phosphate acyltransferase epsilon (AGPAT5, Q9NUQ2); Phosphatidate cytidylyltransferase 2 (CDS2, O95674); CDP-diacylglycerol--glycerol-3-phosphate 3-phosphatidyltransferase, mitochondrial (PGS1, Q32NB8); Phosphatidylglycerophosphatase and protein-tyrosine phosphatase 1 (PTPMT1, Q8WUK0); Cardiolipin synthase (CRLS1, Q9UJA2); Glycerol-3-phosphate acyltransferase

Genes in the diagram
GPAM

Metabolites
Coenzyme A; Cytidine monophosphate; Cytidine triphosphate; Dihydroxyacetone phosphate; Glycerol 3-phosphate; Hydrogen Ion; Isododecanoyl-CoA; Lauroyl-CoA; LysoPA(12:0/0:0); NAD; NADH; PG(16:0/16:0); Phosphate; Pyrophosphate; Water

Summary
Cardiolipin (CL) is an important component of the inner mitochondrial membrane where it constitutes about 20% of the total lipid composition. It is essential for the optimal function of numerous enzymes that are involved in mitochondrial energy metabolism (Wikipedia). Cardiolipin biosynthesis occurs mainly in the mitochondria, but there also exists an alternative synthesis route for CDP-diacylglycerol that takes place in the endoplasmic reticulum. This second route may supplement this pathway. All membrane-localized enzymes are coloured dark green in the image. First, dihydroxyacetone phosphate (or glycerone phosphate) from glycolysis is used by the cytosolic enzyme glycerol-3-phosphate dehydrogenase [NAD(+)] to synthesize sn-glycerol 3-phosphate. Second, the mitochondrial outer membrane enzyme glycerol-3-phosphate acyltransferase esterifies an acyl-group to the sn-1 position of sn-glycerol 3-phosphate to form 1-acyl-sn-glycerol 3-phosphate (lysophosphatidic acid or LPA). Third, the enzyme 1-acyl-sn-glycerol-3-phosphate acyltransferase converts LPA into phosphatidic acid (PA or 1,2-diacyl-sn-glycerol 3-phosphate) by esterifying an acyl-group to the sn-2 position of the glycerol backbone. PA is then transferred to the inner mitochondrial membrane to continue cardiolipin synthesis. Fourth, magnesium-dependent phosphatidate cytidylyltransferase catalyzes the conversion of PA into CDP-diacylglycerol. Fifth, CDP-diacylglycerol--glycerol-3-phosphate 3-phosphatidyltransferase synthesizes phosphatidylglycerophosphate (PGP). Sixth, phosphatidylglycerophosphatase and protein-tyrosine phosphatase dephosphorylates PGP to form phosphatidylglycerol (PG). Last, cardiolipin synthase catalyzes the synthesis of cardiolipin by transferring a phosphatidyl group from a second CDP-diacylglycerol to PG. It requires a divalent metal cation cofactor.

References
PMID 16678169, PMID 21173190, PMID 22409430, PMID 16460752, PMID 24549054, PMID 7772607, PMID 14702039, PMID 17974005